Results_151015_negative_control_0.25_iMM904_NADcorrected_1127_FTHFLm_g_m_n_c (tlawrence3/Tasmanian-Devil): Folate Metabolism
Organism: Saccharomyces cerevisiae S288C
14 reactions and 10 genes.
The model file names no subsystems; reactions are grouped by the subsystem or pathway that their identifiers have in BiGG, VMH, KEGG or MetaCyc, so a group may be only a fragment of its pathway.

1. Alkaline phosphatase  Dihydroneopterin, EC 3.1.3.1
   2 Amino 4 hydroxy 6 erythro 1 2 3 trihydroxypropyl dihydropteridine triphosphate → Dihydroneopterin  (cytosol)
   Genes: PHO8

2. Dihydroneopterin aldolase
   Dihydroneopterin → 2 Amino 4 hydroxy 6 hydroxymethyl 7 8 dihydropteridine + Glycolaldehyde  (mitochondrion)
   Genes: FOL1

3. Dihydropteroate synthase  mitochondrial
   2 Amino 4 hydroxy 6 hydroxymethyl 7 8 dihydropteridine + 4_Aminobenzoate → Dihydropteroate  (mitochondrion)
   Genes: FOL1

4. 2 amino 4 hydroxy 6 hydroxymethyldihydropteridine diphosphokinase  mitochondrial
   2 Amino 4 hydroxy 6 hydroxymethyl 7 8 dihydropteridine → 2 Amino 4 hydroxy 6 hydroxymethyl 7 8 dihydropteridine diphosphate  (mitochondrion)
   Genes: FOL1

5. Dihydropteroate synthase  mitochondrial, EC 2.5.1.15
   2 Amino 4 hydroxy 6 hydroxymethyl 7 8 dihydropteridine diphosphate + 4_Aminobenzoate → Dihydropteroate  (mitochondrion)
   Genes: FOL1

6. Formate-tetrahydrofolate ligase, EC 6.3.4.3
   Formate + 5 6 7 8 Tetrahydrofolate → 10_Formyltetrahydrofolate  (cytosol)
   Genes: ADE3

7. Methenyltetrahydrofolate cyclohydrolase, EC 1.5.1.15, 3.5.4.9
   5 10 Methenyltetrahydrofolate ⇌ 10_Formyltetrahydrofolate  (cytosol)
   Genes: ADE3

8. Formate tetrahydrofolate ligase  mitochondrial irreversible, EC 6.3.4.3
   Formate + 5 6 7 8 Tetrahydrofolate ⇌ 10_Formyltetrahydrofolate  (mitochondrion)
   Genes: MIS1

9. Methenyltetrahydrifikate cyclohydrolase  mitochondrial, EC 1.5.1.15, 3.5.4.9
   5 10 Methenyltetrahydrofolate ⇌ 10_Formyltetrahydrofolate  (mitochondrion)
   Genes: MIS1

10. Methylenetetrahydrofolate dehydrogenase (NADP), EC 1.5.1.5
   5 10 Methylenetetrahydrofolate → 5 10 Methenyltetrahydrofolate  (cytosol)
   Genes: ADE3

11. Methylenetetrahydrofolate dehydrogenase  NAD, EC 1.5.1.15
   5 10 Methylenetetrahydrofolate → 5 10 Methenyltetrahydrofolate  (cytosol)
   Genes: MTD1

12. Methylenetetrahydrofolate dehydrogenase  NADP   mitochondrial, EC 1.5.1.5
   5 10 Methylenetetrahydrofolate ⇌ 5 10 Methenyltetrahydrofolate  (mitochondrion)
   Genes: MIS1

13. Tetrahydrofolate aminomethyltransferase  mitochondrial, EC 2.1.2.10
   5 10 Methenyltetrahydrofolate → 5_Formyltetrahydrofolate  (mitochondrion)
   Genes: GCV1 and GCV2 and GCV3 and (PDB1 and PDA1)

14. 5 formethyltetrahydrofolate cyclo ligase  mitochondrial, EC 6.3.3.2
   5_Formyltetrahydrofolate → 5 10 Methenyltetrahydrofolate  (mitochondrion)

Genes: PHO8, FOL1, ADE3, MIS1, MTD1, GCV1, GCV2, GCV3, PDB1, PDA1